A KEGG organism pathway
Organism: Argopecten irradians (bay scallop) (Eukaryotes > Animals > other Protostomes > Mollusks)
The steps and any description are KEGG's general ones. This genome's genes are matched to them by orthology.

[Reactions]
* Sulfate => Adenylyl sulfate. ATP + Sulfate <=> Diphosphate + Adenylyl sulfate (R00529, EC 2.7.7.4). Catalysed by 3'-phosphoadenosine 5'-phosphosulfate synthase: 138323577.
* Adenylyl sulfate => 3'-Phosphoadenylyl sulfate. ATP + Adenylyl sulfate <=> ADP + 3'-Phosphoadenylyl sulfate (R00509, EC 2.7.1.25). Catalysed by 3'-phosphoadenosine 5'-phosphosulfate synthase: 138323577.
* Sulfite => Hydrogen sulfide. Hydrogen sulfide + 3 NADP+ + 3 H2O <=> Sulfite + 3 NADPH + 3 H+ (R00858, EC 1.8.1.2). Catalysed by sulfite reductase (NADPH) flavoprotein alpha-component: 138309756.
* Hydrogen sulfide => L-Cysteine. O-Acetyl-L-serine + Hydrogen sulfide <=> L-Cysteine + Acetate (R00897, EC 2.5.1.47). Catalysed by cysteine synthase: 138319438.

Name of this pathway: Sulfur cycle - Argopecten irradians (bay scallop)
KEGG pathway airr01320
Class: Pathway map
